Pentose phosphate pathway - Bradyrhizobium sp. BWA-3-5
KEGG pathway brab00030
Organism: Bradyrhizobium sp. BWA-3-5 (Prokaryotes > Bacteria > Alphaproteobacteria > Bradyrhizobium)
Derived from the reference map by orthology, which does not show that the pathway is active here.
Only part of this genome's gene assignments is listed here.
Class: Metabolism > Carbohydrate metabolism

## Pentose phosphate pathway, oxidative phase, glucose-6P => ribulose-5P (module M00006, complete in this genome)
1. beta-D-Glucose 6-phosphate => D-Glucono-1,5-lactone 6-phosphate. beta-D-Glucose 6-phosphate + NADP+ <=> D-Glucono-1,5-lactone 6-phosphate + NADPH + H+ (R02736, EC 1.1.1.363, 1.1.1.49). Catalysed by glucose-6-phosphate 1-dehydrogenase: zwf (RX331_31870). Alternatively: beta-D-Glucose 6-phosphate + NAD+ <=> D-Glucono-1,5-lactone 6-phosphate + NADH + H+ (R10907, EC 1.1.1.363). Catalysed by glucose-6-phosphate 1-dehydrogenase: zwf.
2. D-Glucono-1,5-lactone 6-phosphate => 6-Phospho-D-gluconate. D-Glucono-1,5-lactone 6-phosphate + H2O <=> 6-Phospho-D-gluconate (R02035, EC 3.1.1.31). Catalysed by 6-phosphogluconolactonase: pgl (RX331_31875).
3. 6-Phospho-D-gluconate => D-Ribulose 5-phosphate. 6-Phospho-D-gluconate + NADP+ <=> D-Ribulose 5-phosphate + CO2 + NADPH + H+ (R01528, EC 1.1.1.44). Catalysed by 6-phosphogluconate dehydrogenase: gnd (RX331_31865). Alternatively: 6-Phospho-D-gluconate + NAD+ <=> D-Ribulose 5-phosphate + CO2 + NADH + H+ (R10221, EC 1.1.1.343). Catalysed by 6-phosphogluconate dehydrogenase: gnd.

## Further reactions
* D-Ribulose 5-phosphate <=> D-Ribose 5-phosphate. D-Ribose 5-phosphate <=> D-Ribulose 5-phosphate (R01056, EC 5.3.1.6). Catalysed by ribose 5-phosphate isomerase A: rpiA (RX331_22945).
* D-Fructose 1,6-bisphosphate <=> D-Glyceraldehyde 3-phosphate. D-Fructose 1,6-bisphosphate <=> Glycerone phosphate + D-Glyceraldehyde 3-phosphate (R01068, EC 4.1.2.13). Catalysed by fructose-bisphosphate aldolase, class II: fba (RX331_32620), fba (RX331_34720).
* 2-Dehydro-3-deoxy-6-phospho-D-gluconate <=> D-Glyceraldehyde 3-phosphate + Pyruvate (R05605, EC 4.1.2.14). Catalysed by 2-dehydro-3-deoxyphosphogluconate aldolase / (4S)-4-hydroxy-2-oxoglutarate aldolase: eda (RX331_22340).
* D-Fructose 1,6-bisphosphate => D-Fructose 6-phosphate. D-Fructose 1,6-bisphosphate + H2O <=> D-Fructose 6-phosphate + Orthophosphate (R00762, EC 3.1.3.11). Catalysed by fructose-1,6-bisphosphatase II / sedoheptulose-1,7-bisphosphatase: glpX (RX331_20210).
* alpha-D-Ribose 1-phosphate <=> D-Ribose 5-phosphate (R01057, EC 5.4.2.2). Catalysed by phosphoglucomutase: pgm (RX331_33610).
* D-Ribose 1,5-bisphosphate => 5-Phospho-alpha-D-ribose 1-diphosphate. D-Ribose 1,5-bisphosphate + ATP <=> 5-Phospho-alpha-D-ribose 1-diphosphate + ADP (R06836, EC 2.7.4.23). Catalysed by ribose 1,5-bisphosphokinase: phnN (RX331_09595).

## Modules complete in this genome
* Pentose phosphate pathway, oxidative phase, glucose-6P => ribulose-5P (M00006)
* Pentose phosphate pathway, non-oxidative phase, fructose-6P => ribose-5P (M00007)
